Inorganic Ion Transport and Metabolism in Haemophilus influenzae Rd KW20
Subsystem of EMBL GEMs Haemophilus influenzae Rd KW20, a genome-scale metabolic model of Haemophilus influenzae Rd KW20. It holds 26 reactions and 18 genes.
The model file names no subsystems; reactions are grouped by the subsystem or pathway that their identifiers have in BiGG, VMH, KEGG or MetaCyc, so a group may be only a fragment of its pathway.

reaction | equation | compartment | EC | gene rule | PMID
CLt3_2pp: Chloride transport out via proton antiport (2:1) (periplasm) | H+ [cytosol] + 2 Chloride [periplasm] => 2 Chloride [cytosol] + H+ [periplasm] | several | - | NP_438793.2 | -
COBALT2tpp: Cobalt transport in via permease (no H+) | Co2+ [periplasm] => Co2+ [cytosol] | several | - | NP_439195.1 | -
CU2tpp: Copper transport in via permease (no H+) | Cu2+ [periplasm] => Cu2+ [cytosol] | several | - | - | -
FE2abcpp: Iron (II) transport via ABC system (periplasm) | ATP [cytosol] + H2O [cytosol] + Fe2+ [periplasm] => ADP [cytosol] + Fe2+ [cytosol] + H+ [cytosol] + Phosphate [cytosol] | several | - | NP_438186.1 | -
FEENTERabcpp: Fe-enterobactin transport via ABC system (periplasm) | ATP [cytosol] + H2O [cytosol] + Fe-enterobactin [periplasm] => ADP [cytosol] + Fe-enterobactin [cytosol] + H+ [cytosol] + Phosphate [cytosol] | several | 3.6.3.34 | - | -
FEENTERR3: Fe-enterobactin reduction (Fe(III)-unloading) | 2 Fe-enterobactin + Reduced riboflavin => 2 Enterochelin + 2 Fe2+ + 2 H+ + Riboflavin | cytosol | - | - | -
FEENTERtex: Enterochelin transport (secretion periplasm) | Enterochelin [periplasm] + H+ [periplasm] => H+ [cytosol] + Enterochelin [extracellular space] | several | - | NP_439535.1 | -
MG2tpp: Magnesium (+2) transport in via diffusion | Magnesium [periplasm] => Magnesium [cytosol] | several | - | NP_439195.1 | -
MG2uabcpp: Magnesium (Mg+2) ABC transporter (ubtake, periplasm) | ATP [cytosol] + H2O [cytosol] + Magnesium [periplasm] => ADP [cytosol] + H+ [cytosol] + Magnesium [cytosol] + Phosphate [cytosol] | several | 3.6.3.2 | NP_438807.1 | -
MOBDabcpp: Molybdate transport via ABC system (periplasm) | ATP [cytosol] + H2O [cytosol] + Molybdate [periplasm] => ADP [cytosol] + H+ [cytosol] + Molybdate [cytosol] + Phosphate [cytosol] | several | 3.6.3.29 | NP_439833.1 and NP_439834.1 and NP_439835.1 | -
N2Otpp: Nitrious oxide transport (diffusion) | Nitrous oxide [periplasm] <=> Nitrous oxide [cytosol] | several | - | none (spontaneous) | -
NAt3_1p5pp: Sodium proton antiporter (H:NA is 1.5) (periplasm) | 2 Sodium [cytosol] + 3 H+ [periplasm] => 3 H+ [cytosol] + 2 Sodium [periplasm] | several | - | NP_438588.2 | -
NAt3_2pp: Sodium proton antiporter (H:NA is 2) (periplasm) | Sodium [cytosol] + 2 H+ [periplasm] => 2 H+ [cytosol] + Sodium [periplasm] | several | - | NP_438397.1 | -
NAt3pp: Sodium transport out via proton antiport (cytoplasm to periplasm) | Sodium [cytosol] + H+ [periplasm] => H+ [cytosol] + Sodium [periplasm] | several | - | NP_439398.1 | -
NH4tpp: Ammonia reversible transport (periplasm) | Ammonium [periplasm] <=> Ammonium [cytosol] | several | - | none (spontaneous) | -
NOtpp: NO transport (diffusion) | Nitric oxide [periplasm] <=> Nitric oxide [cytosol] | several | - | none (spontaneous) | -
O2tpp: O2 transport via diffusion (periplasm) | O2 [periplasm] <=> O2 [cytosol] | several | - | none (spontaneous) | -
SALCHS4FEabcpp: Salmochelin S4 Fe III transport via ABC system periplasm | ATP [cytosol] + H2O [cytosol] + Salmochelin-S4-Fe-III [periplasm] => ADP [cytosol] + H+ [cytosol] + Phosphate [cytosol] + Salmochelin-S4-Fe-III [cytosol] | several | - | - | -
SALCHS4FER3: Salmochelin S4 Fe III reduction Fe III unloading | Reduced riboflavin + 2 Salmochelin-S4-Fe-III => 2 Fe2+ + 2 H+ + Riboflavin + 2 Salmochelin-S4 | cytosol | - | - | -
SALCHS4tex: Salmochelin S4 transport secretion periplasm | H+ [periplasm] + Salmochelin-S4 [periplasm] => H+ [cytosol] + Salmochelin-S4 [extracellular space] | several | - | - | -
SULabcpp: Sulfate transport via ABC system (periplasm) | ATP [cytosol] + H2O [cytosol] + Sulfate [periplasm] => ADP [cytosol] + H+ [cytosol] + Phosphate [cytosol] + Sulfate [cytosol] | several | 3.6.3.25 | NP_439833.1 and NP_439834.1 and NP_439835.1 | -
ZNabcpp: Zinc (Zn+2) transport via ABC system (periplasm) | ATP [cytosol] + H2O [cytosol] + Zinc [periplasm] => ADP [cytosol] + H+ [cytosol] + Phosphate [cytosol] + Zinc [cytosol] | several | 3.6.3.5 | NP_438291.1 and NP_438569.1 and NP_438570.1 | -
Kt2pp: Potassium transport in via proton symport (periplasm) | H+ [periplasm] + Potassium [periplasm] => H+ [cytosol] + Potassium [cytosol] | several | - | NP_438785.1 or (NP_438785.1 and NP_438881.1) or (NP_438785.1 and NP_439783.1) or (NP_438785.1 and NP_438881.1 and NP_439783.1) | -
Kt3pp: Potassium transport out via proton antiport (periplasm) | Potassium [cytosol] + H+ [periplasm] => H+ [cytosol] + Potassium [periplasm] | several | - | NP_439071.1 or NP_439398.1 | -
NI2abcpp: Nickle (Ni+2) ABC transporter (periplasm) | ATP [cytosol] + H2O [cytosol] + Nickel [cytosol] => ADP [cytosol] + H+ [cytosol] + Phosphate [cytosol] + Nickel [periplasm] | several | 3.6.3.24 | - | -
NI2tpp: Nickel (+2) transport in via permease (no H+) | Nickel [periplasm] => Nickel [cytosol] | several | - | NP_439195.1 | -